A KEGG organism pathway
Organism: Lactococcus lactis subsp. cremoris MG1363 (Prokaryotes > Bacteria > Bacilli > Lactococcus) (part 3 of 5)
Derived from the reference map by orthology, which does not show that the pathway is active here.

## Reaction sequence 33 (genes listed for only part of it)
Step 2: Malonyl-[acp] methyl ester <=> 3-Ketoglutaryl-[acp] methyl ester. Malonyl-[acp] methyl ester + Malonyl-[acyl-carrier protein] <=> 3-Ketoglutaryl-[acp] methyl ester + CO2 + Acyl-carrier protein (R10115, EC 2.3.1.179). Catalysed by 3-oxoacyl-[acyl-carrier-protein] synthase II: fabF.
Step 3: 3-Ketoglutaryl-[acp] methyl ester <=> 3-Hydroxyglutaryl-[acp] methyl ester. 3-Ketoglutaryl-[acp] methyl ester + NADPH + H+ <=> 3-Hydroxyglutaryl-[acp] methyl ester + NADP+ (R10116, EC 1.1.1.100). Catalysed by 3-oxoacyl-[acyl-carrier protein] reductase: llmg_1762, fabG1.
Step 4: 3-Hydroxyglutaryl-[acp] methyl ester <=> Enoylglutaryl-[acp] methyl ester. 3-Hydroxyglutaryl-[acp] methyl ester <=> Enoylglutaryl-[acp] methyl ester + H2O (R10117, EC 4.2.1.59). Catalysed by 3-hydroxyacyl-[acyl-carrier-protein] dehydratase: llmg_0538, fabZ2.
Step 5: Enoylglutaryl-[acp] methyl ester <=> Glutaryl-[acp] methyl ester. Enoylglutaryl-[acp] methyl ester + NADPH + H+ <=> Glutaryl-[acp] methyl ester + NADP+ (R10118, EC 1.3.1.10). Catalysed by enoyl-[acyl-carrier protein] reductase I: fabI.
Step 6: Glutaryl-[acp] methyl ester <=> 3-Ketopimeloyl-[acp] methyl ester. Glutaryl-[acp] methyl ester + Malonyl-[acyl-carrier protein] <=> 3-Ketopimeloyl-[acp] methyl ester + CO2 + Acyl-carrier protein (R10119, EC 2.3.1.179). Catalysed by 3-oxoacyl-[acyl-carrier-protein] synthase II: fabF.
Step 7: 3-Ketopimeloyl-[acp] methyl ester <=> 3-Hydroxypimeloyl-[acp] methyl ester. 3-Ketopimeloyl-[acp] methyl ester + NADPH + H+ <=> 3-Hydroxypimeloyl-[acp] methyl ester + NADP+ (R10120, EC 1.1.1.100). Catalysed by 3-oxoacyl-[acyl-carrier protein] reductase: llmg_1762, fabG1.
Step 8: 3-Hydroxypimeloyl-[acp] methyl ester <=> Enoylpimeloyl-[acp] methyl ester. 3-Hydroxypimeloyl-[acp] methyl ester <=> Enoylpimeloyl-[acp] methyl ester + H2O (R10121, EC 4.2.1.59). Catalysed by 3-hydroxyacyl-[acyl-carrier-protein] dehydratase: llmg_0538, fabZ2.
Step 9: Enoylpimeloyl-[acp] methyl ester <=> Pimeloyl-[acyl-carrier protein] methyl ester. Enoylpimeloyl-[acp] methyl ester + NADPH + H+ <=> Pimeloyl-[acyl-carrier protein] methyl ester + NADP+ (R10122, EC 1.3.1.10). Catalysed by enoyl-[acyl-carrier protein] reductase I: fabI.
Step 10: Pimeloyl-[acyl-carrier protein] methyl ester <=> Pimeloyl-[acyl-carrier protein]. Reaction R09725. No gene is listed for this step.

## Reaction sequence 34
Step 1: L-Glutamine <=> Carbamoyl phosphate. 2 ATP + L-Glutamine + HCO3- + H2O <=> 2 ADP + Orthophosphate + L-Glutamate + Carbamoyl phosphate (R00575, EC 6.3.5.5). Catalysed by carbamoyl-phosphate synthase large subunit: llmg_1089; carbamoyl-phosphate synthase small subunit: carA (llmg_0894).
Step 2: Carbamoyl phosphate <=> N-Carbamoyl-L-aspartate. Carbamoyl phosphate + L-Aspartate <=> Orthophosphate + N-Carbamoyl-L-aspartate (R01397, EC 2.1.3.2). Catalysed by aspartate carbamoyltransferase catalytic subunit: pyrB (llmg_0893).
Step 3: N-Carbamoyl-L-aspartate <=> (S)-Dihydroorotate. (S)-Dihydroorotate + H2O <=> N-Carbamoyl-L-aspartate (R01993, EC 3.5.2.3). Catalysed by dihydroorotase: pyrC (llmg_1508).
Step 4: (S)-Dihydroorotate <=> Orotate. (S)-Dihydroorotate + Fumarate <=> Orotate + Succinate (R01867, EC 1.3.98.1). Catalysed by dihydroorotate dehydrogenase (fumarate): pyrDA (llmg_0952). Alternatively: (S)-Dihydroorotate + NAD+ <=> Orotate + H+ + NADH (R01869, EC 1.3.1.14). Catalysed by dihydroorotate dehydrogenase electron transfer subunit: pyrK (llmg_1105); dihydroorotate dehydrogenase (NAD+) catalytic subunit: pyrDB (llmg_1106).
Step 5: Orotate + 5-Phospho-alpha-D-ribose 1-diphosphate <=> Orotidine 5'-phosphate. Orotidine 5'-phosphate + Diphosphate <=> Orotate + 5-Phospho-alpha-D-ribose 1-diphosphate (R01870, EC 2.4.2.10). Catalysed by orotate phosphoribosyltransferase: pyrE (llmg_1509).
Step 6: Orotidine 5'-phosphate <=> UMP. Orotidine 5'-phosphate <=> UMP + CO2 (R00965, EC 4.1.1.23). Catalysed by orotidine-5'-phosphate decarboxylase: pyrF (llmg_1107).

## Reaction sequence 35 (genes listed for only part of it)
Step 1: Phosphoenolpyruvate + D-Erythrose 4-phosphate <=> 2-Dehydro-3-deoxy-D-arabino-heptonate 7-phosphate. Phosphoenolpyruvate + D-Erythrose 4-phosphate + H2O <=> 2-Dehydro-3-deoxy-D-arabino-heptonate 7-phosphate + Orthophosphate (R01826, EC 2.5.1.54). Catalysed by 3-deoxy-7-phosphoheptulonate synthase: aroF (llmg_0125), aroH (llmg_1227).
Step 2: 2-Dehydro-3-deoxy-D-arabino-heptonate 7-phosphate <=> 3-Dehydroquinate. 2-Dehydro-3-deoxy-D-arabino-heptonate 7-phosphate <=> 3-Dehydroquinate + Orthophosphate (R03083, EC 4.2.3.4). Catalysed by 3-dehydroquinate synthase: aroB (llmg_1938).
Step 3: 3-Dehydroquinate <=> 3-Dehydroshikimate. 3-Dehydroquinate <=> 3-Dehydroshikimate + H2O (R03084, EC 4.2.1.10). Catalysed by 3-dehydroquinate dehydratase I: aroD (llmg_0782).
Step 4: 3-Dehydroshikimate <=> Shikimate. Reaction R02413. No gene is listed for this step.
Step 5: Shikimate <=> Shikimate 3-phosphate. ATP + Shikimate <=> ADP + Shikimate 3-phosphate (R02412, EC 2.7.1.71). Catalysed by shikimate kinase: aroK (llmg_1925).
Step 6: Shikimate 3-phosphate <=> 5-O-(1-Carboxyvinyl)-3-phosphoshikimate. Phosphoenolpyruvate + Shikimate 3-phosphate <=> Orthophosphate + 5-O-(1-Carboxyvinyl)-3-phosphoshikimate (R03460, EC 2.5.1.19). Catalysed by 3-phosphoshikimate 1-carboxyvinyltransferase: aroA (llmg_1926).
Step 7: 5-O-(1-Carboxyvinyl)-3-phosphoshikimate <=> Chorismate. 5-O-(1-Carboxyvinyl)-3-phosphoshikimate <=> Chorismate + Orthophosphate (R01714, EC 4.2.3.5). Catalysed by chorismate synthase: aroC (llmg_1934).

## Reaction sequence 36 (genes listed for only part of it)
Step 1: Acetyl-CoA <=> Acetoacetyl-CoA. 2 Acetyl-CoA <=> CoA + Acetoacetyl-CoA (R00238, EC 2.3.1.9). Catalysed by acetyl-CoA C-acetyltransferase: thiL (llmg_0930).
Step 2: Acetoacetyl-CoA + Acetyl-CoA <=> (S)-3-Hydroxy-3-methylglutaryl-CoA. (S)-3-Hydroxy-3-methylglutaryl-CoA + CoA <=> Acetyl-CoA + H2O + Acetoacetyl-CoA (R01978, EC 2.3.3.10). Catalysed by hydroxymethylglutaryl-CoA synthase: hmcM (llmg_0929).
Step 3: (S)-3-Hydroxy-3-methylglutaryl-CoA <=> (R)-Mevalonate. Reaction R02082. No gene is listed for this step.
Step 4: (R)-Mevalonate <=> (R)-5-Phosphomevalonate. ATP + (R)-Mevalonate <=> ADP + (R)-5-Phosphomevalonate (R02245, EC 2.7.1.36). Catalysed by mevalonate kinase: mvk (llmg_0425).
Step 5: (R)-5-Phosphomevalonate <=> (R)-5-Diphosphomevalonate. ATP + (R)-5-Phosphomevalonate <=> ADP + (R)-5-Diphosphomevalonate (R03245, EC 2.7.4.2). Catalysed by phosphomevalonate kinase: llmg_0427.
Step 6: (R)-5-Diphosphomevalonate <=> Isopentenyl diphosphate. ATP + (R)-5-Diphosphomevalonate <=> ADP + Orthophosphate + Isopentenyl diphosphate + CO2 (R01121, EC 4.1.1.33). Catalysed by diphosphomevalonate decarboxylase: mvaD (llmg_0426).
Step 7: Isopentenyl diphosphate <=> Dimethylallyl diphosphate (R01123, EC 5.3.3.2). Catalysed by isopentenyl-diphosphate Delta-isomerase: fni (llmg_0428).

## Reaction sequence 37 (genes listed for only part of it)
Step 1: IMP <=> Xanthosine 5'-phosphate. IMP + NAD+ + H2O <=> Xanthosine 5'-phosphate + NADH + H+ (R01130, EC 1.1.1.205). Catalysed by IMP dehydrogenase: guaB (llmg_0230).
Step 2: Xanthosine 5'-phosphate <=> GMP. ATP + Xanthosine 5'-phosphate + Ammonia <=> AMP + Diphosphate + GMP (R01230, EC 6.3.5.2). Catalysed by GMP synthase (glutamine-hydrolysing): guaA (llmg_1008). Alternatively: ATP + Xanthosine 5'-phosphate + L-Glutamine + H2O <=> AMP + Diphosphate + GMP + L-Glutamate (R01231, EC 6.3.5.2). Catalysed by GMP synthase (glutamine-hydrolysing): guaA.
Step 3: GMP <=> GDP. ATP + GMP <=> ADP + GDP (R00332, EC 2.7.4.8). Catalysed by guanylate kinase: gmk (llmg_2155).
Step 4: GDP <=> GTP. Reaction R00330. No gene is listed for this step.

## Reaction sequence 38 (genes listed for only part of it)
Step 1: ADP <=> dADP. dADP + Thioredoxin disulfide + H2O <=> Thioredoxin + ADP (R02017, EC 1.17.4.1). Catalysed by ribonucleoside-diphosphate reductase alpha chain: nrdE (llmg_1543); ribonucleoside-diphosphate reductase beta chain: nrdF (llmg_1544).
Step 2: dADP <=> dATP. Reaction R01137. No gene is listed for this step.
Step 3: New starting compound: GDP <=> dGDP. dGDP + Thioredoxin disulfide + H2O <=> GDP + Thioredoxin (R02019, EC 1.17.4.1). Catalysed by ribonucleoside-diphosphate reductase alpha chain: nrdE; ribonucleoside-diphosphate reductase beta chain: nrdF.
Step 4: dGDP <=> dGTP. Reaction R01857. No gene is listed for this step.
Step 5: New starting compound: CDP <=> dCDP. dCDP + Thioredoxin disulfide + H2O <=> Thioredoxin + CDP (R02024, EC 1.17.4.1). Catalysed by ribonucleoside-diphosphate reductase alpha chain: nrdE; ribonucleoside-diphosphate reductase beta chain: nrdF.
Step 6: dCDP <=> dCTP. Reaction R02326. No gene is listed for this step.
Step 7: New starting compound: UDP <=> dUDP. dUDP + Thioredoxin disulfide + H2O <=> Thioredoxin + UDP (R02018, EC 1.17.4.1). Catalysed by ribonucleoside-diphosphate reductase alpha chain: nrdE; ribonucleoside-diphosphate reductase beta chain: nrdF.
Step 8: dUDP <=> dUTP. Reaction R02331. No gene is listed for this step.

## Reaction sequence 39 (genes listed for only part of it)
Step 1: D-Glucuronate <=> D-Fructuronate (R01482, EC 5.3.1.12). Catalysed by glucuronate isomerase: uxaC (llmg_0862).
Step 2: D-Fructuronate <=> D-Mannonate. D-Mannonate + NAD+ <=> D-Fructuronate + NADH + H+ (R02454, EC 1.1.1.57). Catalysed by fructuronate reductase: uxuB (llmg_0858).
Step 3: D-Mannonate <=> 2-Dehydro-3-deoxy-D-gluconate. D-Mannonate <=> 2-Dehydro-3-deoxy-D-gluconate + H2O (R05606, EC 4.2.1.8). Catalysed by mannonate dehydratase: uxuA (llmg_0859).
Step 4: 2-Dehydro-3-deoxy-D-gluconate <=> 2-Dehydro-3-deoxy-6-phospho-D-gluconate. Reaction R01541. No gene is listed for this step.
Step 5: 2-Dehydro-3-deoxy-6-phospho-D-gluconate <=> Pyruvate + D-Glyceraldehyde 3-phosphate. 2-Dehydro-3-deoxy-6-phospho-D-gluconate <=> D-Glyceraldehyde 3-phosphate + Pyruvate (R05605, EC 4.1.2.14). Catalysed by 2-dehydro-3-deoxyphosphogluconate aldolase / (4S)-4-hydroxy-2-oxoglutarate aldolase: kdgA (llmg_0864).

## Reaction sequence 40 (genes listed for only part of it)
Step 1: UDP <=> dUDP. Reaction R02018 (nrdE, nrdF), as in step 7 of reaction sequence 38.
Step 2: dUDP <=> dUTP. Reaction R02331. No gene is listed for this step.
Step 3: dUTP <=> dUMP. dUTP + H2O <=> dUMP + Diphosphate (R02100, EC 3.6.1.23). Catalysed by dUTP diphosphatase: dut (llmg_0191), ps325 (llmg_0816), ps428 (llmg_2114).
Step 4: dUMP <=> dTMP. dUMP + 5,10-Methylenetetrahydrofolate <=> Dihydrofolate + dTMP (R02101, EC 2.1.1.45). Catalysed by thymidylate synthase: thyA (llmg_0964).
Step 5: dTMP <=> dTDP. ATP + dTMP <=> ADP + dTDP (R02094, EC 2.7.4.9). Catalysed by dTMP kinase: tmk (llmg_0415).
Step 6: dTDP <=> dTTP. Reaction R02093. No gene is listed for this step.

## Reaction sequence 41 (genes listed for only part of it)
Step 1: AMP <=> IMP. Reaction R00181. No gene is listed for this step.
Step 2: IMP <=> Inosine. IMP + H2O <=> Inosine + Orthophosphate (R01126, EC 3.1.3.5). Catalysed by 5'-nucleotidase: nucA (llmg_1479).
Step 3: From the substrate of step 1: AMP <=> Adenosine. AMP + H2O <=> Adenosine + Orthophosphate (R00183, EC 3.1.3.5). Catalysed by 5'-nucleotidase: nucA.
Step 4: Adenosine <=> Inosine. Adenosine + H2O <=> Inosine + Ammonia (R01560, EC 3.5.4.4). Catalysed by adenosine deaminase: add (llmg_0299).
Step 5: Inosine <=> Hypoxanthine. Inosine + Orthophosphate <=> Hypoxanthine + alpha-D-Ribose 1-phosphate (R01863, EC 2.4.2.1). Catalysed by purine-nucleoside phosphorylase: deoD (llmg_1599).
Step 6: Hypoxanthine <=> Xanthine. Reaction R01768 or R01769. No gene is listed for this step.
Step 7: Xanthine <=> Urate. Reaction R02103 or R02107. No gene is listed for this step.

## Reaction sequence 42
Step 1: Chorismate <=> Prephenate (R01715, EC 5.4.99.5). Catalysed by chorismate mutase: llmg_2481.
Step 2: Prephenate <=> Phenylpyruvate. Prephenate <=> Phenylpyruvate + H2O + CO2 (R01373, EC 4.2.1.51). Catalysed by prephenate dehydratase: pheA (llmg_1924).
Step 3: Phenylpyruvate <=> L-Phenylalanine. L-Phenylalanine + 2-Oxoglutarate <=> Phenylpyruvate + L-Glutamate (R00694, EC 2.6.1.9). Catalysed by histidinol-phosphate aminotransferase: hisC.

## Reaction sequence 43
Step 1: Chorismate <=> Prephenate. Reaction R01715 (llmg_2481), as in step 1 of reaction sequence 42.
Step 2: Prephenate <=> 3-(4-Hydroxyphenyl)pyruvate. Prephenate + NAD+ <=> 3-(4-Hydroxyphenyl)pyruvate + CO2 + NADH + H+ (R01728, EC 1.3.1.12). Catalysed by prephenate dehydrogenase: tyrA (llmg_1927).
Step 3: 3-(4-Hydroxyphenyl)pyruvate <=> L-Tyrosine. L-Tyrosine + 2-Oxoglutarate <=> 3-(4-Hydroxyphenyl)pyruvate + L-Glutamate (R00734, EC 2.6.1.9). Catalysed by histidinol-phosphate aminotransferase: hisC.

## Reaction sequence 44 (genes listed for only part of it)
Step 1: IMP <=> N6-(1,2-Dicarboxyethyl)-AMP. GTP + IMP + L-Aspartate <=> GDP + Orthophosphate + N6-(1,2-Dicarboxyethyl)-AMP (R01135, EC 6.3.4.4). Catalysed by adenylosuccinate synthase: purA (llmg_2201).
Step 2: N6-(1,2-Dicarboxyethyl)-AMP <=> AMP. N6-(1,2-Dicarboxyethyl)-AMP <=> Fumarate + AMP (R01083, EC 4.3.2.2). Catalysed by adenylosuccinate lyase: purB.
Step 3: AMP <=> ADP. ATP + AMP <=> 2 ADP (R00127, EC 2.7.4.3). Catalysed by adenylate kinase: adk (llmg_2359).
Step 4: ADP <=> ATP. Reaction R00331. No gene is listed for this step.

## Reaction sequence 45 (genes listed for only part of it)
Step 1: UMP <=> UDP. ATP + UMP <=> ADP + UDP (R00158, EC 2.7.4.22). Catalysed by uridylate kinase: pyrH (llmg_2285).
Step 2: UDP <=> UTP. Reaction R00156. No gene is listed for this step.
Step 3: UTP <=> CTP. ATP + UTP + Ammonia <=> ADP + Orthophosphate + CTP (R00571, EC 6.3.4.2). Catalysed by CTP synthase: pyrG (llmg_0467). Alternatively: ATP + UTP + L-Glutamine + H2O <=> ADP + Orthophosphate + CTP + L-Glutamate (R00573, EC 6.3.4.2). Catalysed by CTP synthase: pyrG.
Step 4: CTP <=> CDP. Reaction R00570. No gene is listed for this step.

## Reaction sequence 46 (genes listed for only part of it)
Step 1: L-Methionine <=> S-Adenosyl-L-methionine. Orthophosphate + Diphosphate + S-Adenosyl-L-methionine <=> ATP + L-Methionine + H2O (R00177, EC 2.5.1.6). Catalysed by S-adenosylmethionine synthetase: metK (llmg_2160).
Step 2: S-Adenosyl-L-methionine <=> S-Adenosyl-L-homocysteine. Reaction R10404. No gene is listed for this step.
Step 3: S-Adenosyl-L-homocysteine <=> S-Ribosyl-L-homocysteine. S-Adenosyl-L-homocysteine + H2O <=> S-Ribosyl-L-homocysteine + Adenine (R00194, EC 3.2.2.9). Catalysed by adenosylhomocysteine nucleosidase: pfs (llmg_2073).
Step 4: S-Ribosyl-L-homocysteine <=> L-Homocysteine. S-Ribosyl-L-homocysteine <=> (S)-4,5-Dihydroxypentane-2,3-dione + L-Homocysteine (R01291, EC 4.4.1.21). Catalysed by S-ribosylhomocysteine lyase: luxS (llmg_0273).
Step 5: L-Homocysteine <=> L-Cystathionine. Reaction R10305. No gene is listed for this step.
Step 6: L-Cystathionine <=> L-Cysteine. Reaction R01001. No gene is listed for this step.

## Reaction sequence 47 (genes listed for only part of it)
Step 1: Sedoheptulose 7-phosphate <=> D-glycero-alpha-D-manno-Heptose 7-phosphate (R09769, EC 5.3.1.28). Catalysed by D-sedoheptulose 7-phosphate isomerase: gmhA (llmg_2346).
Step 2: D-glycero-alpha-D-manno-Heptose 7-phosphate <=> D-glycero-alpha-D-manno-Heptose 1,7-bisphosphate. D-glycero-alpha-D-manno-Heptose 7-phosphate + ATP <=> D-glycero-alpha-D-manno-Heptose 1,7-bisphosphate + ADP (R09770, EC 2.7.1.168). Catalysed by D-glycero-alpha-D-manno-heptose-7-phosphate kinase: llmg_2347.
Step 3: D-glycero-alpha-D-manno-Heptose 1,7-bisphosphate <=> D-glycero-alpha-D-manno-Heptose 1-phosphate. D-glycero-alpha-D-manno-Heptose 1,7-bisphosphate + H2O <=> D-glycero-alpha-D-manno-Heptose 1-phosphate + Orthophosphate (R09771, EC 3.1.3.83). Catalysed by D-glycero-D-manno-heptose 1,7-bisphosphate phosphatase: llmg_2345.
Step 4: D-glycero-alpha-D-manno-Heptose 1-phosphate <=> GDP-D-glycero-alpha-D-manno-heptose. Reaction R09772. No gene is listed for this step.

## Reaction sequence 48 (genes listed for only part of it)
Step 1: GMP <=> Guanosine. GMP + H2O <=> Guanosine + Orthophosphate (R01227, EC 3.1.3.5). Catalysed by 5'-nucleotidase: nucA.
Step 2: Guanosine <=> Guanine. Guanosine + Orthophosphate <=> Guanine + alpha-D-Ribose 1-phosphate (R02147, EC 2.4.2.1). Catalysed by purine-nucleoside phosphorylase: deoD.
Step 3: Guanine <=> Xanthine. Reaction R01676. No gene is listed for this step.
Step 4: Xanthine <=> Urate. Reaction R02103 or R02107. No gene is listed for this step.

## Further reactions
  3-Oxohexanoyl-CoA <=> Butanoyl-CoA + Acetyl-CoA. Acetyl-CoA + Butanoyl-CoA <=> CoA + 3-Oxohexanoyl-CoA (R01177, EC 2.3.1.9). Catalysed by acetyl-CoA C-acetyltransferase: thiL.
  Catechol <=> 2-Hydroxymuconate semialdehyde. Catechol + Oxygen <=> 2-Hydroxymuconate semialdehyde (R00816, EC 1.13.11.2). Catalysed by catechol 2,3-dioxygenase: llmg_1633, llmg_1652.
  2-Hydroxymuconate <=> gamma-Oxalocrotonate (R03966, EC 5.3.2.6). Catalysed by 4-oxalocrotonate tautomerase: xylH (llmg_0546).
  Acetaldehyde <=> Acetyl-CoA. Acetaldehyde + CoA + NAD+ <=> Acetyl-CoA + NADH + H+ (R00228, EC 1.2.1.10). Catalysed by acetaldehyde dehydrogenase / alcohol dehydrogenase: adhE (llmg_2432).
  4-Methylcatechol <=> 2-Hydroxy-5-methyl-cis,cis-muconic semialdehyde. 4-Methylcatechol + Oxygen <=> 2-Hydroxy-5-methyl-cis,cis-muconic semialdehyde (R05295, EC 1.13.11.2). Catalysed by catechol 2,3-dioxygenase: llmg_1633, llmg_1652.
  2-Hydroxy-5-methyl-cis,cis-muconate <=> 2-Oxo-5-methyl-cis-muconate (R05389, EC 5.3.2.6). Catalysed by 4-oxalocrotonate tautomerase: xylH.
  Pyruvate <=> Oxaloacetate. ATP + Pyruvate + HCO3- <=> ADP + Orthophosphate + Oxaloacetate (R00344, EC 6.4.1.1). Catalysed by pyruvate carboxylase: pycA (llmg_0634).
  2-Oxoglutarate <=> L-Glutamate. L-Glutamate + NADP+ + H2O <=> 2-Oxoglutarate + Ammonia + NADPH + H+ (R00248, EC 1.4.1.13). Catalysed by glutamate synthase (NADPH) large chain: gltB (llmg_1183); glutamate synthase (NADPH) small chain: gltD (llmg_1184).
  5'-Methylthioadenosine <=> 5-Methylthio-D-ribose. 5'-Methylthioadenosine + H2O <=> Adenine + 5-Methylthio-D-ribose (R01401, EC 3.2.2.9). Catalysed by adenosylhomocysteine nucleosidase: pfs.
  L-Glutamate <=> L-Glutamyl-tRNA(Glu). tRNA(Glu) + L-Glutamate + ATP <=> L-Glutamyl-tRNA(Glu) + Diphosphate + AMP (R05578, EC 6.1.1.24). Catalysed by nondiscriminating glutamyl-tRNA synthetase: gltX (llmg_2332).
  Protoporphyrin <=> Heme. Protoporphyrin + Fe2+ <=> Heme + 2 H+ (R00310, EC 4.98.1.1). Catalysed by protoporphyrin/coproporphyrin ferrochelatase: hemH (llmg_0934).
  Glycine <=> Ammonia. Glycine + Tetrahydrofolate + NAD+ <=> 5,10-Methylenetetrahydrofolate + Ammonia + CO2 + NADH + H+ (R01221, EC 1.4.1.27). Catalysed by dihydrolipoyl dehydrogenase: pdhD.
  Uridine <=> alpha-D-Ribose 1-phosphate. Uridine + Orthophosphate <=> Uracil + alpha-D-Ribose 1-phosphate (R01876, EC 2.4.2.2, 2.4.2.3). Catalysed by pyrimidine-nucleoside phosphorylase: pdp (llmg_1060); uridine phosphorylase: udp (llmg_1720).
  Adenylyl-[sulfur-carrier protein] <=> Thiocarboxy-[sulfur-carrier protein]. [Enzyme]-S-sulfanylcysteine + Adenylyl-[sulfur-carrier protein] + Reduced acceptor <=> AMP + Thiocarboxy-[sulfur-carrier protein] + [Enzyme]-cysteine + Acceptor (R07461, EC 2.8.1.4). Catalysed by tRNA uracil 4-sulfurtransferase: thiI (llmg_0395).
  4-Amino-5-hydroxymethyl-2-methylpyrimidine diphosphate + 2-(2-Carboxy-4-methylthiazol-5-yl)ethyl phosphate <=> Thiamin monophosphate. 4-Amino-5-hydroxymethyl-2-methylpyrimidine diphosphate + 2-(2-Carboxy-4-methylthiazol-5-yl)ethyl phosphate <=> Thiamin monophosphate + Diphosphate + CO2 (R10712, EC 2.5.1.3). Catalysed by thiamine-phosphate pyrophosphorylase: thiE.
  2-Methoxy-6-all-trans-polyprenyl-1,4-benzoquinol <=> 5-Methoxy-2-methyl-3-(all-trans-polyprenyl)benzene-1,4-diol. S-Adenosyl-L-methionine + 2-Methoxy-6-all-trans-polyprenyl-1,4-benzoquinol <=> S-Adenosyl-L-homocysteine + 5-Methoxy-2-methyl-3-(all-trans-polyprenyl)benzene-1,4-diol (R09737, EC 2.1.1.201). Catalysed by demethylmenaquinone methyltransferase / 2-methoxy-6-polyprenyl-1,4-benzoquinol methylase: ubiE.
  UDP-glucose <=> UDP-glucuronate. UDP-glucose + H2O + 2 NAD+ <=> UDP-glucuronate + 2 NADH + 2 H+ (R00286, EC 1.1.1.22). Catalysed by UDPglucose 6-dehydrogenase: ugd (llmg_1616).
  Coproporphyrin III <=> Fe-coproporphyrin III. Fe-coproporphyrin III + 2 H+ <=> Coproporphyrin III + Fe2+ (R11329, EC 4.99.1.9). Catalysed by protoporphyrin/coproporphyrin ferrochelatase: hemH.
  Nicotinate D-ribonucleotide <=> Deamino-NAD+. ATP + Nicotinate D-ribonucleotide <=> Diphosphate + Deamino-NAD+ (R03005, EC 2.7.7.1, 2.7.7.18). Catalysed by nicotinate-nucleotide adenylyltransferase: nadD1 (llmg_0236), nadD2 (llmg_1473); HTH-type transcriptional regulator, transcriptional repressor of NAD biosynthesis genes: nadR (llmg_2241).
  Deamino-NAD+ <=> NAD+. ATP + Deamino-NAD+ + Ammonia <=> AMP + Diphosphate + NAD+ (R00189, EC 6.3.1.5). Catalysed by NAD+ synthase: nadE (llmg_1470).
  Oxaloacetate + Propanoyl-CoA <=> 2-Methylcitrate. 2-Methylcitrate + CoA <=> Propanoyl-CoA + Oxaloacetate + H2O (R00931, EC 2.3.3.5). Catalysed by 2-methylcitrate synthase: gltA.
  (Z)-But-2-ene-1,2,3-tricarboxylate <=> (2S,3R)-3-Hydroxybutane-1,2,3-tricarboxylate. (2S,3R)-3-Hydroxybutane-1,2,3-tricarboxylate <=> (Z)-But-2-ene-1,2,3-tricarboxylate + H2O (R04425, EC 4.2.1.99). Catalysed by aconitate hydratase A / 2-methylisocitrate dehydratase: citB.
  L-Leucine <=> 4-Methyl-2-oxopentanoate. L-Leucine + 2-Oxoglutarate <=> 4-Methyl-2-oxopentanoate + L-Glutamate (R01090, EC 2.6.1.42). Catalysed by branched-chain amino acid aminotransferase: ilvE.
  D-Fructose 6-phosphate <=> D-Mannose 6-phosphate. D-Mannose 6-phosphate <=> D-Fructose 6-phosphate (R00772, EC 5.3.1.8). Catalysed by mannose-6-phosphate isomerase: pmi (llmg_1789).
  D-Glyceraldehyde 3-phosphate + Pyruvate <=> 1-Deoxy-D-xylulose 5-phosphate. Pyruvate + D-Glyceraldehyde 3-phosphate <=> 1-Deoxy-D-xylulose 5-phosphate + CO2 (R05636, EC 2.2.1.7). Catalysed by 1-deoxy-D-xylulose-5-phosphate synthase: dxsB (llmg_0749).
  Pyruvate <=> L-Alanine. L-Alanine + 2-Oxoglutarate <=> Pyruvate + L-Glutamate (R00258, EC 2.6.1.2). Catalysed by alanine-synthesizing transaminase: aspC (llmg_0171).
  N-Acetyl-L-citrulline <=> L-Citrulline. N-Acetyl-L-citrulline + H2O <=> Acetate + L-Citrulline (R09107, EC 3.5.1.16). Catalysed by acetylornithine deacetylase: argE.
  Anthraniloyl-CoA <=> 2-Methylquinolin-4-ol. Anthraniloyl-CoA + 2 Malonyl-CoA <=> 2-Methylquinolin-4-ol + 3 CO2 + 3 CoA (R12049, EC 2.3.1.-). Catalysed by acyl carrier protein: acpA (llmg_1786).
  Indoleglycerol phosphate <=> Indole. Indoleglycerol phosphate <=> Indole + D-Glyceraldehyde 3-phosphate (R02340, EC 4.2.1.20). Catalysed by tryptophan synthase alpha chain: trpA; tryptophan synthase beta chain: trpB.
  2-Dehydropantoate <=> (R)-Pantoate. (R)-Pantoate + NADP+ <=> 2-Dehydropantoate + NADPH + H+ (R02472, EC 1.1.1.169). Catalysed by 2-dehydropantoate 2-reductase: panE (llmg_1131).
  5,10-Methylenetetrahydrofolate <=> 5-Methyltetrahydrofolate. 5-Methyltetrahydrofolate + NAD+ <=> 5,10-Methylenetetrahydrofolate + NADH + H+ (R07168, EC 1.5.1.54). Catalysed by methylenetetrahydrofolate reductase (NADH): metF (llmg_1226).
  2-Oxo-3-hydroxy-4-phosphobutanoate <=> O-Phospho-4-hydroxy-L-threonine. O-Phospho-4-hydroxy-L-threonine + 2-Oxoglutarate <=> 2-Oxo-3-hydroxy-4-phosphobutanoate + L-Glutamate (R05085, EC 2.6.1.52). Catalysed by phosphoserine aminotransferase: serC.
  Thiamin monophosphate <=> Thiamine. Thiamin monophosphate + H2O <=> Thiamine + Orthophosphate (R02135, EC 3.1.3.100). Catalysed by ribosome biogenesis GTPase / thiamine phosphate phosphatase: llmg_2193.
  Thiamine <=> Thiamin diphosphate. ATP + Thiamine <=> AMP + Thiamin diphosphate (R00619, EC 2.7.6.2). Catalysed by thiamine pyrophosphokinase: thiN (llmg_2013).
  L-Threonine <=> 2-Oxobutanoate. L-Threonine <=> 2-Oxobutanoate + Ammonia (R00996, EC 4.3.1.19). Catalysed by threonine dehydratase: ilvA (llmg_1276).
  Ammonia <=> L-Glutamine. ATP + L-Glutamate + Ammonia <=> ADP + Orthophosphate + L-Glutamine (R00253, EC 6.3.1.2). Catalysed by glutamine synthetase: glnA (llmg_2484).
  Sedoheptulose 7-phosphate <=> D-glycero-beta-D-manno-Heptose 7-phosphate (R05645, EC 5.3.1.28). Catalysed by D-sedoheptulose 7-phosphate isomerase: gmhA.
  D-glycero-beta-D-manno-Heptose 1,7-bisphosphate <=> D-glycero-beta-D-manno-Heptose 1-phosphate. D-glycero-beta-D-manno-Heptose 1,7-bisphosphate + H2O <=> D-glycero-beta-D-manno-Heptose 1-phosphate + Orthophosphate (R05647, EC 3.1.3.82). Catalysed by D-glycero-D-manno-heptose 1,7-bisphosphate phosphatase: llmg_2345.
  L-Aspartate <=> beta-Alanine. L-Aspartate <=> beta-Alanine + CO2 (R00489, EC 4.1.1.15). Catalysed by glutamate decarboxylase: gadB (llmg_1179).
  O-Phospho-L-homoserine <=> L-Threonine. O-Phospho-L-homoserine + H2O <=> L-Threonine + Orthophosphate (R01466, EC 4.2.3.1). Catalysed by threonine synthase: thrC (llmg_2387).
  Ascorbate <=> L-Ascorbate 6-phosphate. Protein N(pi)-phospho-L-histidine + Ascorbate <=> Protein histidine + L-Ascorbate 6-phosphate (R07671, EC 2.7.1.194). Catalysed by ascorbate PTS system EIIB component: llmg_0866; ascorbate PTS system EIIC component: llmg_0867.
  D-Galacturonate <=> D-Tagaturonate (R01983, EC 5.3.1.12). Catalysed by glucuronate isomerase: uxaC.
  L-Serine <=> Pyruvate. L-Serine <=> Pyruvate + Ammonia (R00220, EC 4.3.1.17, 4.3.1.19). Catalysed by L-serine dehydratase: sdaA (llmg_1732), sdaB (llmg_1733); threonine dehydratase: ilvA.
  Decaprenol phosphate + UDP-N-acetyl-D-glucosamine <=> GlcNAc-pyrophosphoryldecaprenol. UDP-N-acetyl-D-glucosamine + Decaprenol phosphate <=> UMP + GlcNAc-pyrophosphoryldecaprenol (R12075, EC 2.7.8.35). Catalysed by UDP-GlcNAc:undecaprenyl-phosphate/decaprenyl-phosphate GlcNAc-1-phosphate transferase: llmg_1976.
  1D-myo-Inositol 3-phosphate <=> myo-Inositol. 1D-myo-Inositol 3-phosphate + H2O <=> myo-Inositol + Orthophosphate (R01187, EC 3.1.3.25). Catalysed by myo-inositol-1(or 4)-monophosphatase: suhB (llmg_0516).
  Glycerone <=> Glycerone phosphate. ATP + Glycerone <=> ADP + Glycerone phosphate (R01011, EC 2.7.1.29). Catalysed by triose/dihydroxyacetone kinase / FAD-AMP lyase (cyclizing): dhaK (llmg_0255).
  (R)-2-Methylmalate <=> 2-Methylmaleate. (R)-2-Methylmalate <=> 2-Methylmaleate + H2O (R03896, EC 4.2.1.35). Catalysed by 3-isopropylmalate/(R)-2-methylmalate dehydratase large subunit: leuC (llmg_1284); 3-isopropylmalate/(R)-2-methylmalate dehydratase small subunit: leuD (llmg_1282).
  2-Methylmaleate <=> D-erythro-3-Methylmalate. 2-Methylmaleate + H2O <=> D-erythro-3-Methylmalate (R03898, EC 4.2.1.35). Catalysed by 3-isopropylmalate/(R)-2-methylmalate dehydratase large subunit: leuC; 3-isopropylmalate/(R)-2-methylmalate dehydratase small subunit: leuD.
  Dihydrolipoylprotein <=> Lipoylprotein. Dihydrolipoylprotein + NAD+ <=> Lipoylprotein + NADH + H+ (R03815, EC 1.8.1.4). Catalysed by dihydrolipoyl dehydrogenase: pdhD.
  1-Acyl-sn-glycerol 3-phosphate <=> Phosphatidate. Phosphatidate + CoA <=> 1-Acyl-sn-glycerol 3-phosphate + Acyl-CoA (R02241, EC 2.3.1.51). Catalysed by 1-acyl-sn-glycerol-3-phosphate acyltransferase: llmg_0119.
  (S)-1-Pyrroline-5-carboxylate <=> L-Proline. L-Proline + NAD+ <=> (S)-1-Pyrroline-5-carboxylate + NADH + H+ (R01248, EC 1.5.1.2). Catalysed by pyrroline-5-carboxylate reductase: proC.
  L-Glutamate <=> 4-Aminobutanoate. L-Glutamate <=> 4-Aminobutanoate + CO2 (R00261, EC 4.1.1.15). Catalysed by glutamate decarboxylase: gadB.
  alpha-Isopropylmalate <=> 2-Isopropylmaleate + H2O (R03968, EC 4.2.1.33). Catalysed by 3-isopropylmalate/(R)-2-methylmalate dehydratase large subunit: leuC; 3-isopropylmalate/(R)-2-methylmalate dehydratase small subunit: leuD.
  (2R,3S)-3-Isopropylmalate <=> 2-Isopropylmaleate + H2O (R04001, EC 4.2.1.33). Catalysed by 3-isopropylmalate/(R)-2-methylmalate dehydratase large subunit: leuC; 3-isopropylmalate/(R)-2-methylmalate dehydratase small subunit: leuD.
  Phosphatidate <=> CDP-diacylglycerol. CTP + Phosphatidate <=> Diphosphate + CDP-diacylglycerol (R01799, EC 2.7.7.41). Catalysed by phosphatidate cytidylyltransferase: cdsA (llmg_2414).
  L-Arogenate <=> L-Phenylalanine. L-Arogenate <=> L-Phenylalanine + H2O + CO2 (R00691, EC 4.2.1.51). Catalysed by prephenate dehydratase: pheA.
  Starch <=> D-Glucose 1-phosphate. Starch + Orthophosphate <=> Amylose + D-Glucose 1-phosphate (R02111, EC 2.4.1.1). Catalysed by glycogen phosphorylase: glgP (llmg_1871).
  UDP-alpha-D-galactose <=> UDP-alpha-D-galactofuranose (R00505, EC 5.4.99.9). Catalysed by UDP-galactopyranose mutase: glf1 (llmg_0224).
  Hexadecanoic acid <=> Palmitoyl-CoA. ATP + Hexadecanoic acid + CoA <=> AMP + Palmitoyl-CoA + Diphosphate (R01280, EC 6.2.1.3). Catalysed by long-chain-fatty-acid---CoA ligase: llmg_1965.
  D-Ribose 5-phosphate <=> 5-Phospho-alpha-D-ribose 1-diphosphate. ATP + D-Ribose 5-phosphate <=> AMP + 5-Phospho-alpha-D-ribose 1-diphosphate (R01049, EC 2.7.6.1). Catalysed by ribose-phosphate pyrophosphokinase: prsA (llmg_1743), prsB (llmg_2046).
  2-Oxoadipate <=> Glutaryl-CoA. 2-Oxoadipate + CoA + NAD+ <=> Glutaryl-CoA + CO2 + NADH + H+ (R01933, EC 1.2.1.-). Catalysed by dihydrolipoyl dehydrogenase: pdhD.

This pathway is Metabolic pathways - Lactococcus lactis subsp. cremoris MG1363.
KEGG pathway llm01100
